# Microbial metabolism in diverse environments - Cereibacter sphaeroides ATCC 17025 (part 2 of 2)
KEGG pathway rsq01120
Organism: Cereibacter sphaeroides ATCC 17025 (Prokaryotes > Bacteria > Alphaproteobacteria > Cereibacter)
Projected from a reference pathway through KEGG orthologs, so not all of it need apply to this organism.

Further reactions:
  3'-Phosphoadenylyl sulfate <=> Sulfite. Thioredoxin + 3'-Phosphoadenylyl sulfate <=> Thioredoxin disulfide + Sulfite + Adenosine 3',5'-bisphosphate (R02021, EC 1.8.4.8). Catalysed by phosphoadenosine phosphosulfate reductase: Rsph17025_0337.
  Sulfite <=> Hydrogen sulfide. Hydrogen sulfide + 3 NADP+ + 3 H2O <=> Sulfite + 3 NADPH + 3 H+ (R00858, EC 1.8.1.2). Catalysed by sulfite reductase (NADPH) hemoprotein beta-component: Rsph17025_0338.
  2-Oxo-2,3-dihydrofuran-5-acetate <=> 3-Oxoadipate. 2-Oxo-2,3-dihydrofuran-5-acetate + H2O <=> 3-Oxoadipate (R02991, EC 3.1.1.24). Catalysed by 3-oxoadipate enol-lactonase: Rsph17025_2245.
  Methanol <=> Formaldehyde. Methanol + 2 Ferricytochrome cL <=> Formaldehyde + 2 Ferrocytochrome cL + 2 H+ (R01146, EC 1.1.2.10). Catalysed by lanthanide-dependent methanol dehydrogenase: Rsph17025_1945.
  Thiosulfate <=> Sulfate. Thiosulfate + 5 H2O + 8 Ferricytochrome c <=> 2 Sulfate + 8 Ferrocytochrome c + 10 H+ (R10151). Catalysed by L-cysteine S-thiosulfotransferase: Rsph17025_3915; L-cysteine S-thiosulfotransferase: Rsph17025_3918; S-sulfosulfanyl-L-cysteine sulfohydrolase: Rsph17025_3914; sulfane dehydrogenase subunit SoxC: Rsph17025_3913; sulfur-oxidizing protein SoxY: Rsph17025_1933, Rsph17025_3917; sulfur-oxidizing protein SoxZ: Rsph17025_3916; S-disulfanyl-L-cysteine oxidoreductase SoxD: Rsph17025_3912.
  Hydrogen sulfide <=> Sulfur. Hydrogen sulfide + 2 Ferricytochrome c <=> Sulfur + 2 Ferrocytochrome c + 2 H+ (R09499, EC 1.8.2.3). Catalysed by sulfide dehydrogenase [flavocytochrome c] flavoprotein chain: Rsph17025_3911.
  Acetaldehyde <=> Acetate. Acetaldehyde + NAD+ + H2O <=> Acetate + NADH + H+ (R00710, EC 1.2.1.3). Catalysed by aldehyde dehydrogenase (NAD+): Rsph17025_2910, Rsph17025_3348.
  Acetylene <=> Ethylene. Acetylene + Reduced ferredoxin + 2 H+ + ATP + H2O <=> Ethylene + Oxidized ferredoxin + ADP + Orthophosphate (R05496, EC 1.18.6.1). Catalysed by nitrogenase molybdenum-iron protein alpha chain: Rsph17025_1247; nitrogenase iron protein NifH: Rsph17025_0774, Rsph17025_1246; nitrogenase molybdenum-iron protein beta chain: Rsph17025_0772, Rsph17025_1248.
  Glycolate <=> Glyoxylate. Glycolate + NADP+ <=> Glyoxylate + NADPH + H+ (R00465, EC 1.1.1.79). Catalysed by glyoxylate/hydroxypyruvate reductase: Rsph17025_2055.
  Glycolate <=> Glyoxylate. Glycolate + Oxygen <=> Glyoxylate + Hydrogen peroxide (R00475, EC 1.1.3.15). Catalysed by glycolate dehydrogenase FAD-linked subunit: Rsph17025_0208; glycolate dehydrogenase FAD-binding subunit: Rsph17025_0209; glycolate dehydrogenase iron-sulfur subunit: Rsph17025_0210.
  Glycolate <=> Glyoxylate. Glycolate + Acceptor <=> Glyoxylate + Reduced acceptor (R00476, EC 1.1.99.14). Catalysed by glycolate dehydrogenase FAD-linked subunit: Rsph17025_0208; glycolate dehydrogenase FAD-binding subunit: Rsph17025_0209; glycolate dehydrogenase iron-sulfur subunit: Rsph17025_0210.
  Glycolate <=> Glyoxylate. Glycolate + NAD+ <=> Glyoxylate + NADH + H+ (R00717, EC 1.1.1.26). Catalysed by glyoxylate reductase: Rsph17025_2187.
  Succinate <=> Succinyl-CoA. Succinyl-CoA + Acetate <=> Acetyl-CoA + Succinate (R10343, EC 2.8.3.18). Catalysed by succinyl-CoA:acetate CoA-transferase: Rsph17025_2183.
  (S)-Malate <=> Glyoxylate. (S)-Malate + CoA <=> Acetyl-CoA + H2O + Glyoxylate (R00472, EC 2.3.3.9). Catalysed by malate synthase: Rsph17025_3079.
  Pyruvate <=> Phosphoenolpyruvate. ATP + Pyruvate <=> ADP + Phosphoenolpyruvate (R00200, EC 2.7.1.40). Catalysed by pyruvate kinase: Rsph17025_2486.
  Pyruvate <=> Acetyl-CoA. Pyruvate + CoA + NAD+ <=> Acetyl-CoA + CO2 + NADH + H+ (R00209, EC 1.2.1.104). Catalysed by pyruvate dehydrogenase E1 component subunit alpha: Rsph17025_1094; pyruvate dehydrogenase E1 component subunit beta: Rsph17025_1093; dihydrolipoyl dehydrogenase: Rsph17025_0074, Rsph17025_1847; pyruvate dehydrogenase E2 component (dihydrolipoyllysine-residue acetyltransferase): Rsph17025_1092.
  Pyruvate + Succinate semialdehyde <=> 2,4-Dihydroxyhept-2-enedioate. Succinate semialdehyde + Pyruvate <=> 2,4-Dihydroxyhept-2-enedioate (R01647, EC 4.1.2.52). Catalysed by 4-hydroxy-2-oxoheptanedioate aldolase: Rsph17025_1540.
  Succinate semialdehyde <=> Succinate. Succinate semialdehyde + NAD+ + H2O <=> Succinate + NADH + H+ (R00713, EC 1.2.1.16). Catalysed by succinate-semialdehyde dehydrogenase / glutarate-semialdehyde dehydrogenase: Rsph17025_0213.
  Succinate semialdehyde <=> Succinate. Succinate semialdehyde + NADP+ + H2O <=> Succinate + NADPH + H+ (R00714, EC 1.2.1.16, 1.2.1.79). Catalysed by succinate-semialdehyde dehydrogenase / glutarate-semialdehyde dehydrogenase: Rsph17025_0213.
  (S)-3-Hydroxybutanoyl-CoA <=> Acetoacetyl-CoA. (S)-3-Hydroxybutanoyl-CoA + NADP+ <=> Acetoacetyl-CoA + NADPH + H+ (R01976, EC 1.1.1.157). Catalysed by 3-hydroxybutyryl-CoA dehydrogenase: Rsph17025_2559.
  Adipyl-CoA <=> 5-Carboxy-2-pentenoyl-CoA. Adipyl-CoA + FAD <=> 5-Carboxy-2-pentenoyl-CoA + FADH2 (R06943, EC 1.3.99.-). Catalysed by acyl-CoA dehydrogenase: Rsph17025_1548.
  L-Glutamate <=> L-Glutamine. 2 L-Glutamate + NADP+ <=> L-Glutamine + 2-Oxoglutarate + NADPH + H+ (R00114, EC 1.4.1.13). Catalysed by glutamate synthase (NADPH) large chain: Rsph17025_2781; glutamate synthase (NADPH) small chain: Rsph17025_2778.
  L-Glutamate <=> 2-Oxoglutarate. L-Glutamate + NAD+ + H2O <=> 2-Oxoglutarate + Ammonia + NADH + H+ (R00243, EC 1.4.1.3). Catalysed by glutamate dehydrogenase (NAD(P)+): Rsph17025_0839.
  2-Oxoglutarate <=> Succinyl-CoA. 2-Oxoglutarate + CoA + NAD+ <=> Succinyl-CoA + CO2 + NADH + H+ (R08549, EC 1.2.1.105). Catalysed by 2-oxoglutarate dehydrogenase E1 component: Rsph17025_0077; dihydrolipoyl dehydrogenase: Rsph17025_0074, Rsph17025_1847; 2-oxoglutarate dehydrogenase E2 component (dihydrolipoamide succinyltransferase): Rsph17025_0076.
  4-Aminobutanoate <=> Succinate semialdehyde. 4-Aminobutanoate + Pyruvate <=> Succinate semialdehyde + L-Alanine (R10178, EC 2.6.1.96). Catalysed by 4-aminobutyrate---pyruvate transaminase: Rsph17025_3280.
  L-Glutamate <=> L-Glutamyl-tRNA(Glu). tRNA(Glu) + L-Glutamate + ATP <=> L-Glutamyl-tRNA(Glu) + Diphosphate + AMP (R05578, EC 6.1.1.17). Catalysed by glutamyl-tRNA synthetase: Rsph17025_0382, Rsph17025_3092.
  (S)-4-Amino-5-oxopentanoate <=> 5-Aminolevulinate. 5-Aminolevulinate <=> (S)-4-Amino-5-oxopentanoate (R02272, EC 5.4.3.8). Catalysed by glutamate-1-semialdehyde 2,1-aminomutase: Rsph17025_3050.
  5-Aminolevulinate <=> Porphobilinogen. 2 5-Aminolevulinate <=> Porphobilinogen + 2 H2O (R00036, EC 4.2.1.24). Catalysed by porphobilinogen synthase: Rsph17025_1498.
  Porphobilinogen <=> Hydroxymethylbilane. 4 Porphobilinogen + H2O <=> Hydroxymethylbilane + 4 Ammonia (R00084, EC 2.5.1.61). Catalysed by hydroxymethylbilane synthase: Rsph17025_0551.
  Hydroxymethylbilane <=> Uroporphyrinogen III. Hydroxymethylbilane <=> Uroporphyrinogen III + H2O (R03165, EC 4.2.1.75). Catalysed by uroporphyrinogen-III synthase: Rsph17025_2913, Rsph17025_4324.
  Uroporphyrinogen III <=> Precorrin 2. 2 S-Adenosyl-L-methionine + Uroporphyrinogen III <=> 2 S-Adenosyl-L-homocysteine + Precorrin 2 (R03194, EC 2.1.1.107). Catalysed by uroporphyrin-III C-methyltransferase: Rsph17025_0340, Rsph17025_1526.
  3-Phospho-D-glycerate <=> 3-Phosphonooxypyruvate. 3-Phospho-D-glycerate + NAD+ <=> 3-Phosphonooxypyruvate + NADH + H+ (R01513, EC 1.1.1.95). Catalysed by D-3-phosphoglycerate dehydrogenase / 2-oxoglutarate reductase: Rsph17025_0010, Rsph17025_2050.
  D-Ribose 5-phosphate <=> 5-Phospho-alpha-D-ribose 1-diphosphate. ATP + D-Ribose 5-phosphate <=> AMP + 5-Phospho-alpha-D-ribose 1-diphosphate (R01049, EC 2.7.6.1). Catalysed by ribose-phosphate pyrophosphokinase: Rsph17025_2199, Rsph17025_3606.
  D-Lysine <=> 6-Amino-2-oxohexanoate. D-Lysine + 2-Oxo acid <=> 6-Amino-2-oxohexanoate + D-Amino acid (R02851, EC 2.6.1.21). Catalysed by D-alanine transaminase: Rsph17025_2484.
  L-Serine <=> O-Acetyl-L-serine. L-Serine + Acetyl-CoA <=> O-Acetyl-L-serine + CoA (R00586, EC 2.3.1.30). Catalysed by serine O-acetyltransferase: Rsph17025_0756, Rsph17025_1091, Rsph17025_3892.
  Hydrogen sulfide + O-Acetyl-L-serine <=> Acetate + L-Cysteine. O-Acetyl-L-serine + Hydrogen sulfide <=> L-Cysteine + Acetate (R00897, EC 2.5.1.47). Catalysed by cysteine synthase: Rsph17025_0819, Rsph17025_2921.
  L-Serine <=> 5,10-Methylenetetrahydromethanopterin. L-Serine + 5,6,7,8-Tetrahydromethanopterin <=> 5,10-Methylenetetrahydromethanopterin + Glycine + H2O (R09099, EC 2.1.2.1). Catalysed by glycine hydroxymethyltransferase: Rsph17025_0354.
  2-Phospho-D-glycerate <=> 3-Phospho-D-glycerate (R01518, EC 5.4.2.12). Catalysed by 2,3-bisphosphoglycerate-independent phosphoglycerate mutase: Rsph17025_2981.
  alpha-D-Glucose 6-phosphate <=> beta-D-Fructose 6-phosphate (R02740, EC 5.3.1.9). Catalysed by glucose-6-phosphate isomerase: Rsph17025_1776.
  3-Fumarylpyruvate <=> Fumarate + Pyruvate. 3-Fumarylpyruvate + H2O <=> Fumarate + Pyruvate (R01085, EC 3.7.1.20). Catalysed by fumarylpyruvate hydrolase: Rsph17025_3042.
  4-Hydroxybenzoate <=> Phenol. 4-Hydroxybenzoate <=> Phenol + CO2 (R01238, EC 4.1.1.61). Catalysed by flavin prenyltransferase: Rsph17025_2389.
  Formate <=> CO2. Formate + NAD+ <=> H+ + CO2 + NADH (R00519, EC 1.17.1.9). Catalysed by formate dehydrogenase major subunit: Rsph17025_2853; formate dehydrogenase iron-sulfur subunit: Rsph17025_2854; formate dehydrogenase subunit delta: Rsph17025_2851; formate dehydrogenase subunit gamma: Rsph17025_2855.
  Formaldehyde <=> S-(Hydroxymethyl)glutathione. Glutathione + Formaldehyde <=> S-(Hydroxymethyl)glutathione (R06982, EC 4.4.1.22). Catalysed by S-(hydroxymethyl)glutathione synthase: Rsph17025_1948.
  S-(Hydroxymethyl)glutathione <=> S-Formylglutathione. S-(Hydroxymethyl)glutathione + NAD+ <=> S-Formylglutathione + NADH + H+ (R06983, EC 1.1.1.284). Catalysed by S-(hydroxymethyl)glutathione dehydrogenase / alcohol dehydrogenase: Rsph17025_1947.
  S-Formylglutathione <=> Formate. S-Formylglutathione + H2O <=> Formate + Glutathione (R00527, EC 3.1.2.12). Catalysed by S-formylglutathione hydrolase: Rsph17025_3123.
  2-Dehydro-3-deoxy-D-gluconate <=> (4S)-4,6-Dihydroxy-2,5-dioxohexanoate. 2-Dehydro-3-deoxy-D-gluconate + NAD+ <=> (4S)-4,6-Dihydroxy-2,5-dioxohexanoate + NADH + H+ (R01542, EC 1.1.1.127). Catalysed by 2-dehydro-3-deoxy-D-gluconate 5-dehydrogenase: Rsph17025_1554, Rsph17025_2406.
  L-Aspartate 4-semialdehyde <=> (2S,4S)-4-Hydroxy-2,3,4,5-tetrahydrodipicolinate. L-Aspartate 4-semialdehyde + Pyruvate <=> (2S,4S)-4-Hydroxy-2,3,4,5-tetrahydrodipicolinate + H2O (R10147, EC 4.3.3.7). Catalysed by 4-hydroxy-tetrahydrodipicolinate synthase: Rsph17025_0124, Rsph17025_2042.
  5-Hydroxyectoine <=> (2S,3S)-2-Acetamido-3-hydroxy-4-aminobutyrate. 5-Hydroxyectoine + H2O <=> (2S,3S)-2-Acetamido-3-hydroxy-4-aminobutyrate (R13638, EC 3.5.4.44). Catalysed by ectoine hydrolase: Rsph17025_3177.
  (2S,3S)-2-Acetamido-3-hydroxy-4-aminobutyrate <=> 4-Amino-L-allothreonine. (2S,3S)-2-Acetamido-3-hydroxy-4-aminobutyrate + H2O <=> 4-Amino-L-allothreonine + Acetate (R13639, EC 3.5.1.125). Catalysed by N2-acetyl-L-2,4-diaminobutanoate deacetylase: Rsph17025_3178.
  3-Hydroxypimeloyl-CoA <=> 3-Oxopimeloyl-CoA. 3-Hydroxypimeloyl-CoA + NAD+ <=> 3-Oxopimeloyl-CoA + NADH + H+ (R05305, EC 1.1.1.35). Catalysed by 3-hydroxyacyl-CoA dehydrogenase / enoyl-CoA hydratase / 3-hydroxybutyryl-CoA epimerase: Rsph17025_2296; 3-hydroxyacyl-CoA dehydrogenase: Rsph17025_2834.
  Xanthine <=> Urate. Xanthine + NAD+ + H2O <=> Urate + NADH + H+ (R02103, EC 1.17.1.4). Catalysed by xanthine dehydrogenase YagR molybdenum-binding subunit: Rsph17025_3206; xanthine dehydrogenase YagS FAD-binding subunit: Rsph17025_3205; xanthine dehydrogenase small subunit: Rsph17025_3948; xanthine dehydrogenase large subunit: Rsph17025_3947; xanthine dehydrogenase YagT iron-sulfur-binding subunit: Rsph17025_3204.
  5-Hydroxyisourate <=> 5-Hydroxy-2-oxo-4-ureido-2,5-dihydro-1H-imidazole-5-carboxylate. 5-Hydroxyisourate + H2O <=> 5-Hydroxy-2-oxo-4-ureido-2,5-dihydro-1H-imidazole-5-carboxylate (R06601, EC 3.5.2.17). Catalysed by 5-hydroxyisourate hydrolase: Rsph17025_3036.
  (S)-Allantoin <=> Allantoate. (S)-Allantoin + H2O <=> Allantoate (R02425, EC 3.5.2.5). Catalysed by allantoinase: Rsph17025_3035.
  Urea <=> HCO3- + Ammonia. Urea + 2 H2O <=> HCO3- + 2 Ammonia (R13420, EC 3.5.1.5). Catalysed by urease subunit alpha: Rsph17025_0988; urease subunit beta: Rsph17025_0986; urease subunit gamma: Rsph17025_0985.
  Ammonia <=> L-Glutamine. ATP + L-Glutamate + Ammonia <=> ADP + Orthophosphate + L-Glutamine (R00253, EC 6.3.1.2). Catalysed by glutamine synthetase: Rsph17025_0864, Rsph17025_0866, Rsph17025_1344, Rsph17025_1610, Rsph17025_3049.
  (S)-Ureidoglycine <=> (S)-Ureidoglycolate. (S)-Ureidoglycine + H2O <=> (S)-Ureidoglycolate + Ammonia (R05554, EC 3.5.3.26). Catalysed by (S)-ureidoglycine aminohydrolase: Rsph17025_3034.
  (S)-Allantoin <=> (R)(-)-Allantoin (R03925, EC 5.1.99.3). Catalysed by allantoin racemase: Rsph17025_3633.
  Acrylic acid <=> Acrylamide. Acrylic acid + Ammonia <=> Acrylamide + H2O (R05551, EC 3.5.1.4). Catalysed by amidase: Rsph17025_2842.
  3'-Phosphoadenylyl sulfate <=> Adenylyl sulfate. 3'-Phosphoadenylyl sulfate + H2O <=> Adenylyl sulfate + Orthophosphate (R00508, EC 3.1.3.7). Catalysed by 3'(2'), 5'-bisphosphate nucleotidase: Rsph17025_2753.
  Sulfite <=> Sulfate. Sulfite + Quinone + H2O <=> Sulfate + Hydroquinone (R11487, EC 1.8.5.6). Catalysed by sulfite dehydrogenase (quinone) subunit SoeA: Rsph17025_0767; sulfite dehydrogenase (quinone) subunit SoeB: Rsph17025_0768; sulfite dehydrogenase (quinone) subunit SoeC: Rsph17025_0769.
  O-Succinyl-L-homoserine + Hydrogen sulfide <=> L-Homocysteine + Succinate (R01288, EC 2.5.1.48, 2.5.1.-). Catalysed by cystathionine gamma-synthase: Rsph17025_0780, Rsph17025_4330; O-succinylhomoserine sulfhydrylase: Rsph17025_0638.
  Hydrogen sulfide <=> Polysulfide. n Hydrogen sulfide + n Quinone <=> Polysulfide + n Hydroquinone (R10152, EC 1.8.5.4). Catalysed by sulfide:quinone oxidoreductase: Rsph17025_4021.
  Nitrogen <=> Ammonia. 16 ATP + Nitrogen + 8 Reduced ferredoxin + 8 H+ + 16 H2O <=> 16 Orthophosphate + 16 ADP + 8 Oxidized ferredoxin + 2 Ammonia + Hydrogen (R05185, EC 1.18.6.1). Catalysed by nitrogenase molybdenum-iron protein alpha chain: Rsph17025_1247; nitrogenase iron protein NifH: Rsph17025_0774, Rsph17025_1246; nitrogenase molybdenum-iron protein beta chain: Rsph17025_0772, Rsph17025_1248.
  Thiosulfate <=> Sulfite. Thiosulfate + Cyanide ion <=> Sulfite + Thiocyanate (R01931, EC 2.8.1.1). Catalysed by thiosulfate/3-mercaptopyruvate sulfurtransferase: Rsph17025_0122, Rsph17025_0747, Rsph17025_1774.
  D-Glucose 1-phosphate <=> UDP-glucose. UTP + D-Glucose 1-phosphate <=> Diphosphate + UDP-glucose (R00289, EC 2.7.7.9). Catalysed by UTP--glucose-1-phosphate uridylyltransferase: Rsph17025_1957, Rsph17025_2751.
  UDP-glucose <=> UDP-glucuronate. UDP-glucose + H2O + 2 NAD+ <=> UDP-glucuronate + 2 NADH + 2 H+ (R00286, EC 1.1.1.22). Catalysed by UDPglucose 6-dehydrogenase: Rsph17025_0579, Rsph17025_4098.
  O-Phospho-L-serine <=> L-Serine. O-Phospho-L-serine + H2O <=> L-Serine + Orthophosphate (R00582, EC 3.1.3.3). Catalysed by phosphoserine phosphatase: Rsph17025_0008.
  (R)-Lactate <=> Pyruvate. (R)-Lactate + NAD+ <=> Pyruvate + NADH + H+ (R00704, EC 1.1.1.28). Catalysed by D-lactate dehydrogenase: Rsph17025_2329.
  Ethanol <=> Acetaldehyde. Ethanol + NAD+ <=> Acetaldehyde + NADH + H+ (R00754, EC 1.1.1.1). Catalysed by S-(hydroxymethyl)glutathione dehydrogenase / alcohol dehydrogenase: Rsph17025_1947.
  D-Fructose 1-phosphate <=> Glycerone phosphate. D-Fructose 1-phosphate <=> Glycerone phosphate + D-Glyceraldehyde (R02568, EC 4.1.2.13). Catalysed by fructose-bisphosphate aldolase, class II: Rsph17025_2713, Rsph17025_4019; fructose-bisphosphate aldolase, class I: Rsph17025_1096.
  alpha-D-Glucose <=> beta-D-Glucose (R01602, EC 5.1.3.3). Catalysed by aldose 1-epimerase: Rsph17025_3150.
  beta-D-Glucose <=> beta-D-Glucose 6-phosphate. ATP + beta-D-Glucose <=> ADP + beta-D-Glucose 6-phosphate (R01600, EC 2.7.1.2). Catalysed by glucokinase: Rsph17025_1145.
  alpha-D-Glucose <=> alpha-D-Glucose 6-phosphate. ATP + alpha-D-Glucose <=> ADP + alpha-D-Glucose 6-phosphate (R01786, EC 2.7.1.2). Catalysed by glucokinase: Rsph17025_1145.
  D-Glucose 1-phosphate <=> alpha-D-Glucose 6-phosphate (R00959, EC 5.4.2.2). Catalysed by phosphoglucomutase: Rsph17025_1137.
  D-Glucuronate <=> D-Fructuronate (R01482, EC 5.3.1.12). Catalysed by glucuronate isomerase: Rsph17025_2412.
  Pyridoxamine <=> Pyridoxal. Pyridoxamine + H2O + Oxygen <=> Pyridoxal + Ammonia + Hydrogen peroxide (R01710, EC 1.4.3.5). Catalysed by pyridoxamine 5'-phosphate oxidase: Rsph17025_1052.
  Pyridoxine <=> Pyridoxal. Pyridoxine + Oxygen <=> Pyridoxal + Hydrogen peroxide (R01711, EC 1.4.3.5). Catalysed by pyridoxamine 5'-phosphate oxidase: Rsph17025_1052.
  O-Phospho-L-homoserine <=> L-Threonine. O-Phospho-L-homoserine + H2O <=> L-Threonine + Orthophosphate (R01466, EC 4.2.3.1). Catalysed by threonine synthase: Rsph17025_0620.
  L-Threonine <=> Glycine. L-Threonine <=> Glycine + Acetaldehyde (R00751, EC 4.1.2.48). Catalysed by threonine aldolase: Rsph17025_2198.
  L-Homoserine <=> L-Aspartate 4-semialdehyde. L-Homoserine + NAD+ <=> L-Aspartate 4-semialdehyde + NADH + H+ (R01773, EC 1.1.1.3). Catalysed by homoserine dehydrogenase: Rsph17025_0834.
  L-Homoserine <=> L-Aspartate 4-semialdehyde. L-Homoserine + NADP+ <=> L-Aspartate 4-semialdehyde + NADPH + H+ (R01775, EC 1.1.1.3). Catalysed by homoserine dehydrogenase: Rsph17025_0834.
  L-Homoserine <=> O-Succinyl-L-homoserine. Succinyl-CoA + L-Homoserine <=> CoA + O-Succinyl-L-homoserine (R01777, EC 2.3.1.46). Catalysed by homoserine O-succinyltransferase/O-acetyltransferase: Rsph17025_2166.
  D-Mannonate <=> D-Fructuronate. D-Mannonate + NAD+ <=> D-Fructuronate + NADH + H+ (R02454, EC 1.1.1.57). Catalysed by fructuronate reductase: Rsph17025_2405.
  Trimethylamine N-oxide <=> Trimethylamine. Trimethylamine + 2 Ferricytochrome c + H2O <=> Trimethylamine N-oxide + 2 Ferrocytochrome c + 2 H+ (R02560, EC 1.7.2.3). Catalysed by trimethylamine-N-oxide reductase (cytochrome c): Rsph17025_4273.
  N-Succinyl-LL-2,6-diaminoheptanedioate <=> LL-2,6-Diaminoheptanedioate. N-Succinyl-LL-2,6-diaminoheptanedioate + H2O <=> Succinate + LL-2,6-Diaminoheptanedioate (R02734, EC 3.5.1.18). Catalysed by succinyl-diaminopimelate desuccinylase: Rsph17025_0048, Rsph17025_2494.
  LL-2,6-Diaminoheptanedioate <=> meso-2,6-Diaminoheptanedioate (R02735, EC 5.1.1.7). Catalysed by diaminopimelate epimerase: Rsph17025_2979.
  meso-2,6-Diaminoheptanedioate <=> L-Lysine. meso-2,6-Diaminoheptanedioate <=> L-Lysine + CO2 (R00451, EC 4.1.1.20). Catalysed by diaminopimelate decarboxylase: Rsph17025_2448.
  L-Fuculose 1-phosphate <=> (S)-Lactaldehyde + Glycerone phosphate. L-Fuculose 1-phosphate <=> Glycerone phosphate + (S)-Lactaldehyde (R02262, EC 4.1.2.17). Catalysed by L-fuculose-phosphate aldolase: Rsph17025_2398.
  D-Fructose <=> D-Fructose 1-phosphate. Protein N(pi)-phospho-L-histidine + D-Fructose <=> Protein histidine + D-Fructose 1-phosphate (R03232, EC 2.7.1.202). Catalysed by fructose PTS system EIIBC or EIIC component: Rsph17025_0612.
  2-Carboxy-2,5-dihydro-5-oxofuran-2-acetate <=> 2-Oxo-2,3-dihydrofuran-5-acetate. 2-Carboxy-2,5-dihydro-5-oxofuran-2-acetate <=> 2-Oxo-2,3-dihydrofuran-5-acetate + CO2 (R03470, EC 4.1.1.44). Catalysed by 4-carboxymuconolactone decarboxylase: Rsph17025_1996.
  3-Hydroxy-3-(4-methylpent-3-en-1-yl)glutaryl-CoA <=> 7-Methyl-3-oxo-6-octenoyl-CoA. 3-Hydroxy-3-(4-methylpent-3-en-1-yl)glutaryl-CoA <=> 7-Methyl-3-oxo-6-octenoyl-CoA + Acetate (R08090, EC 4.1.3.4). Catalysed by hydroxymethylglutaryl-CoA lyase: Rsph17025_2009.
  (2E)-5-Methylhexa-2,4-dienoyl-CoA <=> 3-Hydroxy-5-methylhex-4-enoyl-CoA. (2E)-5-Methylhexa-2,4-dienoyl-CoA + H2O <=> 3-Hydroxy-5-methylhex-4-enoyl-CoA (R08093, EC 4.2.1.17). Catalysed by 3-hydroxyacyl-CoA dehydrogenase / enoyl-CoA hydratase / 3-hydroxybutyryl-CoA epimerase: Rsph17025_2296.
  3-Hydroxy-5-methylhex-4-enoyl-CoA <=> 5-Methyl-3-oxo-4-hexenoyl-CoA. 3-Hydroxy-5-methylhex-4-enoyl-CoA + NAD+ <=> 5-Methyl-3-oxo-4-hexenoyl-CoA + NADH + H+ (R08094, EC 1.1.1.35). Catalysed by 3-hydroxyacyl-CoA dehydrogenase / enoyl-CoA hydratase / 3-hydroxybutyryl-CoA epimerase: Rsph17025_2296.
  O-Phospho-L-serine <=> 3-Phosphonooxypyruvate. O-Phospho-L-serine + 2-Oxoglutarate <=> 3-Phosphonooxypyruvate + L-Glutamate (R04173, EC 2.6.1.52). Catalysed by phosphoserine aminotransferase: Rsph17025_0009.
  2,3,4,5-Tetrahydrodipicolinate <=> (2S,4S)-4-Hydroxy-2,3,4,5-tetrahydrodipicolinate. 2,3,4,5-Tetrahydrodipicolinate + NAD+ + H2O <=> (2S,4S)-4-Hydroxy-2,3,4,5-tetrahydrodipicolinate + NADH + H+ (R04198, EC 1.17.1.8). Catalysed by 4-hydroxy-tetrahydrodipicolinate reductase: Rsph17025_2925.
  2,3,4,5-Tetrahydrodipicolinate <=> (2S,4S)-4-Hydroxy-2,3,4,5-tetrahydrodipicolinate. 2,3,4,5-Tetrahydrodipicolinate + NADP+ + H2O <=> (2S,4S)-4-Hydroxy-2,3,4,5-tetrahydrodipicolinate + NADPH + H+ (R04199, EC 1.17.1.8). Catalysed by 4-hydroxy-tetrahydrodipicolinate reductase: Rsph17025_2925.
  2,3,4,5-Tetrahydrodipicolinate <=> N-Succinyl-2-L-amino-6-oxoheptanedioate. Succinyl-CoA + 2,3,4,5-Tetrahydrodipicolinate + H2O <=> CoA + N-Succinyl-2-L-amino-6-oxoheptanedioate (R04365, EC 2.3.1.117). Catalysed by 2,3,4,5-tetrahydropyridine-2,6-dicarboxylate N-succinyltransferase: Rsph17025_0046.
  N-Succinyl-LL-2,6-diaminoheptanedioate <=> N-Succinyl-2-L-amino-6-oxoheptanedioate. N-Succinyl-LL-2,6-diaminoheptanedioate + 2-Oxoglutarate <=> N-Succinyl-2-L-amino-6-oxoheptanedioate + L-Glutamate (R04475, EC 2.6.1.17). Catalysed by acetylornithine/N-succinyldiaminopimelate aminotransferase: Rsph17025_3105.
  Chloroacetaldehyde <=> Chloroacetic acid. Chloroacetaldehyde + NAD+ + H2O <=> Chloroacetic acid + NADH + H+ (R05286, EC 1.2.1.3). Catalysed by aldehyde dehydrogenase (NAD+): Rsph17025_2910, Rsph17025_3348.
  trans-3-Chloro-2-propene-1-ol <=> trans-3-Chloroallyl aldehyde. trans-3-Chloro-2-propene-1-ol + NAD+ <=> trans-3-Chloroallyl aldehyde + NADH + H+ (R05233, EC 1.1.1.1). Catalysed by S-(hydroxymethyl)glutathione dehydrogenase / alcohol dehydrogenase: Rsph17025_1947.
  trans-3-Chloroallyl aldehyde <=> trans-3-Chloroacrylic acid. trans-3-Chloroallyl aldehyde + H2O <=> trans-3-Chloroacrylic acid + 2 H+ (R05237, EC 1.2.1.3). Catalysed by aldehyde dehydrogenase (NAD+): Rsph17025_2910, Rsph17025_3348.
  cis-3-Chloro-2-propene-1-ol <=> cis-3-Chloroallyl aldehyde. cis-3-Chloro-2-propene-1-ol + NAD+ <=> cis-3-Chloroallyl aldehyde + NADH + H+ (R05234, EC 1.1.1.1). Catalysed by S-(hydroxymethyl)glutathione dehydrogenase / alcohol dehydrogenase: Rsph17025_1947.
  cis-3-Chloroallyl aldehyde <=> cis-3-Chloroacrylic acid. cis-3-Chloroallyl aldehyde + H2O <=> cis-3-Chloroacrylic acid + 2 H+ (R05238, EC 1.2.1.3). Catalysed by aldehyde dehydrogenase (NAD+): Rsph17025_2910, Rsph17025_3348.
  Phenylpropanoate <=> cis-3-(Carboxy-ethyl)-3,5-cyclo-hexadiene-1,2-diol. Phenylpropanoate + Oxygen + NADH + H+ <=> cis-3-(Carboxy-ethyl)-3,5-cyclo-hexadiene-1,2-diol + NAD+ (R06782, EC 1.14.12.19). Catalysed by 3-phenylpropionate/trans-cinnamate dioxygenase ferredoxin reductase component: Rsph17025_3006.
  Lactoyl-CoA <=> (S)-Lactate. Lactoyl-CoA + Acetate <=> (S)-Lactate + Acetyl-CoA (R05508, EC 2.8.3.1). Catalysed by propionate CoA-transferase: Rsph17025_1541, Rsph17025_1555.
  D-Mannonate <=> 2-Dehydro-3-deoxy-D-gluconate. D-Mannonate <=> 2-Dehydro-3-deoxy-D-gluconate + H2O (R05606, EC 4.2.1.8). Catalysed by mannonate dehydratase: Rsph17025_0406.
  1-Hydroxymethylnaphthalene <=> 1-Naphthaldehyde. 1-Hydroxymethylnaphthalene + NAD+ <=> 1-Naphthaldehyde + NADH + H+ (R06917, EC 1.1.1.1). Catalysed by S-(hydroxymethyl)glutathione dehydrogenase / alcohol dehydrogenase: Rsph17025_1947.
  (2-Naphthyl)methanol <=> 2-Naphthaldehyde. (2-Naphthyl)methanol + NAD+ <=> 2-Naphthaldehyde + NADH + H+ (R06927, EC 1.1.1.1). Catalysed by S-(hydroxymethyl)glutathione dehydrogenase / alcohol dehydrogenase: Rsph17025_1947.
  2-Phenylacetamide <=> Phenylacetic acid. 2-Phenylacetamide + H2O <=> Phenylacetic acid + Ammonia (R02540, EC 3.5.1.4). Catalysed by amidase: Rsph17025_2842.
  Benzamide <=> Benzoate. Benzamide + H2O <=> Benzoate + Ammonia (R05590, EC 3.5.1.4). Catalysed by amidase: Rsph17025_2842.
  Trinitrotoluene <=> 4-Hydroxylamino-2,6-dinitrotoluene. Trinitrotoluene + 2 NADPH + 2 H+ <=> 4-Hydroxylamino-2,6-dinitrotoluene + 2 NADP+ + H2O (R08014, EC 1.-.-.-). Catalysed by N-ethylmaleimide reductase: Rsph17025_1157.
  2,4-Diamino-6-nitrotoluene <=> 2,4-Diamino-6-hydroxylaminotoluene (R08034, EC 1.12.99.6). Catalysed by hydrogenase large subunit: Rsph17025_3375; hydrogenase small subunit: Rsph17025_3376; uptake hydrogenase small subunit: Rsph17025_3379; uptake hydrogenase large subunit: Rsph17025_3378.
  Trinitrotoluene <=> 4-Hydroxylamino-2,6-dinitrotoluene. Trinitrotoluene + 2 NADH + 2 H+ <=> 4-Hydroxylamino-2,6-dinitrotoluene + 2 NAD+ + H2O (R08017, EC 1.-.-.-). Catalysed by N-ethylmaleimide reductase: Rsph17025_1157.
  Trinitrotoluene <=> 2-Hydroxylamino-4,6-dinitrotoluene. Trinitrotoluene + 2 NADH + 2 H+ <=> 2-Hydroxylamino-4,6-dinitrotoluene + 2 NAD+ + H2O (R08042, EC 1.-.-.-). Catalysed by N-ethylmaleimide reductase: Rsph17025_1157.
  L-Fucose <=> L-Fucono-1,5-lactone. L-Fucose + NAD+ <=> L-Fucono-1,5-lactone + NADH + H+ (R08926, EC 1.1.1.122). Catalysed by D-threo-aldose 1-dehydrogenase: Rsph17025_0945.
  2-Dehydro-3-deoxy-L-fuconate <=> 2,4-Diketo-3-deoxy-L-fuconate. 2-Dehydro-3-deoxy-L-fuconate + NAD+ <=> 2,4-Diketo-3-deoxy-L-fuconate + NADH + H+ (R10690, EC 1.1.1.434). Catalysed by 2-dehydro-3-deoxy-L-fuconate 4-dehydrogenase: Rsph17025_1469, Rsph17025_3256.
  Methanesulfonic acid <=> Sulfite. Methanesulfonic acid + Reduced FMN + Oxygen <=> FMN + Sulfite + H2O + Formaldehyde (R10206, EC 1.14.14.34, 1.14.14.5). Catalysed by FMN reductase: Rsph17025_0771.

Other genes on the map:
  Rsph17025_2407: 4-deoxy-L-threo-5-hexosulose-uronate ketol-isomerase [K01815; EC 5.3.1.17]
  Rsph17025_0944: ferredoxin [K04755]
  Rsph17025_2408: Cupin 2, conserved barrel domain protein [K26933; EC 4.2.99.25]

Modules complete in this genome:
  Pentose phosphate pathway, non-oxidative phase, fructose-6P => ribose-5P (M00007)
  Entner-Doudoroff pathway, glucose-6P => glyceraldehyde-3P + pyruvate (M00008)
  Ethylmalonyl pathway (M00373)
  Denitrification, nitrate => nitrogen (M00529)
  Sulfur oxidation, SOX system, thiosulfate => sulfate (M00595)
  Phosphate acetyltransferase-acetate kinase pathway, acetyl-CoA => acetate (M00579)
  Reductive pentose phosphate cycle (Calvin cycle) (M00165)
  CAM (Crassulacean acid metabolism), light (M00169)
  Nitrogen fixation, nitrogen => ammonia (M00175)
  Ectoine degradation, ectoine => aspartate (M00919)
